# Fructose and mannose metabolism - Blochmannia endosymbiont of Camponotus modoc
KEGG pathway bem00051
Organism: Blochmannia endosymbiont of Camponotus modoc (Prokaryotes > Bacteria > Enterobacteria > Blochmanniella)
Genes are placed on KEGG's reference pathway by orthology. The organism may not use every step.
Class: Metabolism > Carbohydrate metabolism

Reactions:
D-Fructose 6-phosphate => D-Fructose 1,6-bisphosphate. ATP + D-Fructose 6-phosphate <=> ADP + D-Fructose 1,6-bisphosphate (R00756, EC 2.7.1.11). Catalysed by 6-phosphofructokinase 1: pfkA (M9396_02630).
D-Fructose 1,6-bisphosphate <=> D-Glyceraldehyde 3-phosphate. D-Fructose 1,6-bisphosphate <=> Glycerone phosphate + D-Glyceraldehyde 3-phosphate (R01068, EC 4.1.2.13). Catalysed by fructose-bisphosphate aldolase, class II: fbaA (M9396_01155).
D-Glyceraldehyde 3-phosphate <=> Glycerone phosphate (R01015, EC 5.3.1.1). Catalysed by triosephosphate isomerase (TIM): tpiA (M9396_02635).
D-Fructose 1-phosphate <=> Glycerone phosphate + D-Glyceraldehyde (R02568, EC 4.1.2.13). Catalysed by fructose-bisphosphate aldolase, class II: fbaA.
D-Mannose => D-Mannose 6-phosphate. Protein N(pi)-phospho-L-histidine + D-Mannose <=> Protein histidine + D-Mannose 6-phosphate (R02630, EC 2.7.1.191). Catalysed by mannose PTS system EIIAB component: manX (M9396_00160); mannose PTS system EIIC component: M9396_00155; mannose PTS system EIID component: M9396_00150.

Compounds on the reference map, across all species:
D-Fructose 6-phosphate; D-Fructose; GDP-mannose; Glycerone phosphate; D-Glyceraldehyde 3-phosphate; D-Mannose; (S)-Lactate; L-Sorbose; alpha-D-Glucose; D-Mannose 6-phosphate; GDP-L-fucose; D-Fructose 1,6-bisphosphate; Mannitol; (S)-Lactaldehyde; Mannan; L-Rhamnose; D-Glyceraldehyde; D-Mannose 1-phosphate; D-Mannitol 1-phosphate; beta-D-Fructose 2,6-bisphosphate; D-Sorbitol; L-Rhamnulose; GDP-D-mannuronate; L-Fucose; D-Fructose 1-phosphate; Sorbitol 6-phosphate; L-Fuculose 1-phosphate; L-Rhamnulose 1-phosphate; GDP-4-dehydro-6-deoxy-D-mannose; Fructan; D-Allose; L-Fuconate; L-Fuculose; (Alginate)n; L-Rhamnonate; L-Rhamnofuranose; 1,4-beta-D-Mannan; Sorbose 1-phosphate; D-Allose 6-phosphate; GDP-6-deoxy-D-talose; L-Fucose 1-phosphate; L-Rhamnono-1,4-lactone; GDP-6-deoxy-D-mannose; beta-D-Fructose 2-phosphate; 2-Dehydro-3-deoxy-L-fuconate; 2-Dehydro-3-deoxy-L-rhamnonate; (beta-D-Mannuronate)n; Oligouronide with 4-deoxy-alpha-L-erythro-hex-4-enopyranuronosyl group; ADP-mannose; 2-(alpha-D-Mannosyl)-3-phosphoglycerate; 2-O-(alpha-D-Mannosyl)-D-glycerate; L-Fucono-1,5-lactone; D-Allulose 6-phosphate; 2,4-Diketo-3-deoxy-L-fuconate; beta-L-Fucopyranose

Related pathways:
Glycolysis / Gluconeogenesis; Galactose metabolism; Amino sugar and nucleotide sugar metabolism; Pyruvate metabolism
